One subsystem of Klebsiella_pneumoniae_subsp._pneumoniae_HS11286_Metacyc (JunGeng/Microbiota-D3), a genome-scale metabolic model of Klebsiella pneumoniae subsp. pneumoniae HS11286: 3 reactions and 5 genes.

1. NADPH-dependent beta-ketoacyl reductase;(3R)-3-hydroxyacyl-[acyl-carrier protein]:NADP+ oxidoreductase;3-oxoacyl-[ACP] reductase, EC 2.3.1.86, 2.3.1.85, 1.1.1.100
   3-Oxoacyl-[acyl-carrier protein] + NADPH + H+ => NADP+ + (R)-3-Hydroxyacyl-[acyl-carrier protein]  (system)
   Genes: KPHS_16560 or KPHS_19700

2. (3R)-3-hydroxyacyl-[acyl-carrier protein] dehydratase;3-hydroxyacyl-[acp] dehydratase;(R)3-hydroxyacyl-[acp]-[acyl-carrier protein]hydro-lyase (trans-Delta2-enoyl-[acyl-carrier-protein]-forming), EC 2.3.1.86, 2.3.1.85, 4.2.1.59
   (R)-3-Hydroxyacyl-[acyl-carrier protein] => trans-2,3-Dehydroacyl-[acyl-carrier protein] + H2O  (system)
   Genes: KPHS_09270 or KPHS_18620

3. enoyl-[acyl-carrier-protein] reductase (NADH);2,3,4-saturated-fatty-acid-[acp] reductase;2,3,4-saturated fatty acyl-[acp]:NAD+ oxidoreductase, EC 1.3.1.9
   NADH + H+ + trans-2,3-Dehydroacyl-[acyl-carrier protein] => NAD+ + Saturated-Fatty-Acyl-ACPs  (system)
   Genes: KPHS_21940

Genes: KPHS_16560, KPHS_19700, KPHS_21940, KPHS_09270, KPHS_18620

Subsystem: fatty acid elongation -- saturated